One subsystem of ecoli (jotech/gapseq), a genome-scale metabolic model of an organism or community that the file does not name: 32 reactions and 4 genes.

1. protein-Npi-phospho-L-histidine:sugar phosphotransferase, EC 2.7.1.191
   Sucrose + Protein N-pros-phosphohistidine -> 6-Phosphosucrose + Protein histidine  (cytosol)
   Genes: NP_416331.1 and NP_418178.1
   KEGG R00811; MetaNetX MNXR106700

2. Protein-N(pai)-phosphohistidine:sugar N(pai)-phosphotransferase, EC 2.7.1.191
   D-Mannose + Protein N-pros-phosphohistidine -> D-mannose-6-phosphate + Protein histidine  (cytosol)
   Genes: NP_416331.1 and NP_418178.1
   KEGG R02630; MetaNetX MNXR107630

3. D-mannose-6-phosphate aldose-ketose-isomerase, EC 5.3.1.8
   D-mannose-6-phosphate <-> D-fructose-6-phosphate  (cytosol)
   Genes: NP_416130.3 or NP_416553.1
   KEGG R00772; MetaNetX MNXR106679

4. D-mannose-6-phosphate aldose-ketose-isomerase, EC 5.3.1.8
   D-mannose-6-phosphate <-> 6-O-phosphonato-beta-D-fructofuranose  (cytosol)
   Genes: NP_416130.3 or NP_416553.1

5. Protein-N(pai)-phosphohistidine:sugar N(pai)-phosphotransferase, EC 2.7.1.191
   GLUM + Protein N-pros-phosphohistidine -> D-Glucosamine phosphate + Protein histidine  (cytosol)
   Genes: NP_416331.1 and NP_418178.1
   KEGG R02631; MetaNetX MNXR107631

6. Protein-N(pai)-phosphohistidine:sugar N(pai)-phosphotransferase, EC 2.7.1.191
   Protein N-pros-phosphohistidine + D-Mannitol -> D-mannitol-1-phosphate + Protein histidine  (cytosol)
   Genes: NP_416331.1 and NP_418178.1
   KEGG R02704; MetaNetX MNXR107678

7. Protein-N(pai)-phosphohistidine:sugar N(pai)-phosphotransferase, EC 2.7.1.191
   D-Glucose + Protein N-pros-phosphohistidine -> D-glucose-6-phosphate + Protein histidine  (cytosol)
   Genes: NP_416331.1 and NP_418178.1

8. Protein-N(pai)-phosphohistidine:sugar N(pai)-phosphotransferase, EC 2.7.1.191
   D-Fructose + Protein N-pros-phosphohistidine -> D-fructose-1-phosphate + Protein histidine  (cytosol)
   Genes: NP_416331.1 and NP_418178.1
   KEGG R03232; MetaNetX MNXR108037

9. Protein-N(pai)-phosphohistidine:sugar N(pai)-phosphotransferase, EC 2.7.1.191
   L-Sorbose + Protein N-pros-phosphohistidine -> L-Sorbose 1P + Protein histidine  (cytosol)
   Genes: NP_416331.1 and NP_418178.1
   MetaNetX MNXR108638

10. Protein-N(pai)-phosphohistidine:sugar N(pai)-phosphotransferase, EC 2.7.1.191
   Maltose + Protein N-pros-phosphohistidine -> maltose-6-phosphate + Protein histidine  (cytosol)
   Genes: NP_416331.1 and NP_418178.1
   KEGG R04111, R06236; MetaNetX MNXR108664

11. Protein-N(pai)-phosphohistidine:sugar N(pai)-phosphotransferase, EC 2.7.1.191
   LACT + Protein N-pros-phosphohistidine -> Lactose-6-phosphate + Protein histidine  (cytosol)
   Genes: NP_416331.1 and NP_418178.1
   KEGG R04393, R06237; MetaNetX MNXR108863

12. Protein-N(pai)-phosphohistidine:sugar N(pai)-phosphotransferase, EC 2.7.1.191
   Protein N-pros-phosphohistidine + Salicin -> Salicin-6P + Protein histidine  (cytosol)
   Genes: NP_416331.1 and NP_418178.1
   KEGG R04394; MetaNetX MNXR108864

13. Protein-N(pai)-phosphohistidine:sugar N(pai)-phosphotransferase, EC 2.7.1.191
   Protein N-pros-phosphohistidine + Ursin -> Protein histidine + Arbutin-6P  (cytosol)
   Genes: NP_416331.1 and NP_418178.1
   KEGG R05132; MetaNetX MNXR109343

14. Protein-N(pai)-phosphohistidine:sugar N(pai)-phosphotransferase, EC 2.7.1.191
   N-Acetyl-D-glucosamine + Protein N-pros-phosphohistidine -> N-Acetyl-D-glucosamine 6-phosphate + Protein histidine  (cytosol)
   Genes: NP_416331.1 and NP_418178.1
   KEGG R05199; MetaNetX MNXR109391

15. Protein-N(pai)-phosphohistidine:sugar N(pai)-phosphotransferase, EC 2.7.1.191
   Protein N-pros-phosphohistidine + Dulcose -> Galactitol 1-phosphate + Protein histidine  (cytosol)
   Genes: NP_416331.1 and NP_418178.1
   KEGG R05570; MetaNetX MNXR109689

16. Protein-N(pai)-phosphohistidine:sugar N(pai)-phosphotransferase, EC 2.7.1.191
   Sorbitol + Protein N-pros-phosphohistidine -> Sorbitol 6-phosphate + Protein histidine  (cytosol)
   Genes: NP_416331.1 and NP_418178.1
   KEGG R05820; MetaNetX MNXR109858

17. rxn07486, EC 2.7.1.191
   L-Ascorbate + Protein N-pros-phosphohistidine -> Protein histidine + L-Ascorbate 6-phosphate  (cytosol)
   Genes: NP_416331.1 and NP_418178.1
   MetaNetX MNXR111266

18. Protein-N(pai)-phosphohistidine:N-Acetyl-D-galactosamine N(pai)-phosphotransferase, EC 2.7.1.191
   H+ + N-Acetyl-D-chondrosamine + Protein N-pros-phosphohistidine -> N-Acetyl-D-galactosamine 6-phosphate + Protein histidine  (cytosol)
   Genes: NP_416331.1 and NP_418178.1
   KEGG R08366; MetaNetX MNXR111913

19. Protein-N(pai)-phosphohistidine:D-Galactosamine N(pai)-phosphotransferase, EC 2.7.1.191
   H+ + Protein N-pros-phosphohistidine + D-Chondrosamine -> D-Galactosamine 6-phosphate + Protein histidine  (cytosol)
   Genes: NP_416331.1 and NP_418178.1
   MetaNetX MNXR111914

20. rxn11965, EC 2.7.1.191
   TRHL + Protein N-pros-phosphohistidine -> Trehalose 6-phosphate + Protein histidine  (cytosol)
   Genes: NP_416331.1 and NP_418178.1
   KEGG R02780, R06229; MetaNetX MNXR107720

21. Protein-N(pai)-phosphohistidine:sugar N(pai)-phosphotransferase, EC 2.7.1.191
   H+ + Protein N-pros-phosphohistidine + N-Acetylmuramate -> Protein histidine + MurNAc 6-phosphate  (cytosol)
   Genes: NP_416331.1 and NP_418178.1
   KEGG R08559; MetaNetX MNXR112093

22. Protein-N(pai)-phosphohistidine:sugar N(pai)-phosphotransferase, EC 2.7.1.191
   Protein N-pros-phosphohistidine + ALPHA-D-MANNOSE -> D-mannose-6-phosphate + Protein histidine  (cytosol)
   Genes: NP_416331.1 and NP_418178.1

23. Protein-N(pai)-phosphohistidine:sugar N(pai)-phosphotransferase, EC 2.7.1.191
   Protein N-pros-phosphohistidine + beta-D-Mannose -> D-mannose-6-phosphate + Protein histidine  (cytosol)
   Genes: NP_416331.1 and NP_418178.1

24. Protein-N(pai)-phosphohistidine:sugar N(pai)-phosphotransferase, EC 2.7.1.191
   Protein N-pros-phosphohistidine + beta-D-Glucosamine -> D-Glucosamine phosphate + Protein histidine  (cytosol)
   Genes: NP_416331.1 and NP_418178.1

25. Protein-N(pai)-phosphohistidine:sugar N(pai)-phosphotransferase, EC 2.7.1.191
   Protein N-pros-phosphohistidine + ALPHA-D-GLUCOSE -> Protein histidine + 6-O-phosphonato-alpha-D-glucopyranose  (cytosol)
   Genes: NP_416331.1 and NP_418178.1

26. Protein-N(pai)-phosphohistidine:sugar N(pai)-phosphotransferase, EC 2.7.1.191
   Protein N-pros-phosphohistidine + alpha-Maltose -> maltose-6-phosphate + Protein histidine  (cytosol)
   Genes: NP_416331.1 and NP_418178.1

27. Protein-N(pai)-phosphohistidine:sugar N(pai)-phosphotransferase, EC 2.7.1.191
   Protein N-pros-phosphohistidine + beta-Maltose -> maltose-6-phosphate + Protein histidine  (cytosol)
   Genes: NP_416331.1 and NP_418178.1

28. Protein-N(pai)-phosphohistidine:sugar N(pai)-phosphotransferase, EC 2.7.1.191
   Protein N-pros-phosphohistidine + beta-Lactose -> Lactose-6-phosphate + Protein histidine  (cytosol)
   Genes: NP_416331.1 and NP_418178.1

29. Protein-N(pai)-phosphohistidine:sugar N(pai)-phosphotransferase, EC 2.7.1.191
   Protein N-pros-phosphohistidine + N-Acetyl-beta-D-glucosamine -> N-Acetyl-D-glucosamine 6-phosphate + Protein histidine  (cytosol)
   Genes: NP_416331.1 and NP_418178.1

30. Protein-N(pai)-phosphohistidine:N-Acetyl-D-galactosamine N(pai)-phosphotransferase, EC 2.7.1.191
   H+ + Protein N-pros-phosphohistidine + N-Acetyl-beta-D-galactosamine -> N-Acetyl-D-galactosamine 6-phosphate + Protein histidine  (cytosol)
   Genes: NP_416331.1 and NP_418178.1

31. Protein-N(pai)-phosphohistidine:sugar N(pai)-phosphotransferase, EC 2.7.1.191
   Protein N-pros-phosphohistidine + N-Acetylmuramate -> Protein histidine + 2-acetamido-3-O-[(1R)-1-carboxylatoethyl]-2-deoxy-6-O-phosphonato-beta-D-glucopyranose  (cytosol)
   Genes: NP_416331.1 and NP_418178.1

32. R08860, EC 2.7.1.191
   L-Fucose + Protein N-pros-phosphohistidine -> Protein histidine + L-Fucose 1-phosphate  (cytosol)
   Genes: NP_416331.1 and NP_418178.1

Genes: NP_416130.3, NP_416553.1, NP_416331.1, NP_418178.1

Subsystem: D-mannose degradation I